856.21 (emmamglass/PATHGENN): Fatty acid biosynthesis
Organism: Fusobacterium varium
32 reactions and 13 genes.
The model file names no subsystems; reactions are grouped by the subsystem or pathway that their identifiers have in BiGG, VMH, KEGG or MetaCyc, so a group may be only a fragment of its pathway.
Gene identifiers with a prefix, such as dwd:DSCW_59070, appear to be sequence matches in KEGG and can belong to other species.

- R-3-hydroxypalmitoyl-acyl-carrierprotein- + NADP + 2 H+ <=> 3-oxohexadecanoyl-acp + NADPH in the cytosol. (3R)-3-Hydroxypalmitoyl-[acyl-carrier-protein]:NADP+ oxidoreductase (EC 1.1.1.100, 2.3.1.85, 2.3.1.86), encoded by dwd:DSCW_59070 or fva:FV113G1_21600.
- Myristoyl-ACP + Malonyl-acyl-carrierprotein- <=> CO2 + 3-oxohexadecanoyl-acp + ACP in the cytosol. 3-oxoacyl-[acyl-carrier-protein] synthase (EC 2.3.1.179, 2.3.1.180, 2.3.1.41), encoded by fva:FV113G1_30280.
- H+ + Malonyl-CoA + ACP <=> Malonyl-acyl-carrierprotein- + CoA in the cytosol. FabD (EC 2.3.1.39, 2.3.1.85, 2.3.1.86), encoded by fva:FV113G1_30300.
- Butyryl-ACP + Malonyl-acyl-carrierprotein- <=> CO2 + 3-Oxohexanoyl-[acp] + ACP in the cytosol. 3-oxo-hexanoyl-[acyl-carrier protein] synthase (EC 2.3.1.179, 2.3.1.180, 2.3.1.41), encoded by fva:FV113G1_30280.
- D-3-Hydroxyhexanoyl-[acp] + NADP <=> 3-Oxohexanoyl-[acp] + NADPH in the cytosol. 3-Hydroxyhexanoyl-[Acyl-Carrier Protein] Reductase (EC 1.1.1.100, 2.3.1.85, 2.3.1.86), encoded by dwd:DSCW_59070 or fva:FV113G1_21600.
- Octanoyl-ACP + Malonyl-acyl-carrierprotein- <=> CO2 + 3-oxodecanoyl-acp + ACP in the cytosol. 3-oxo-decanoyl-[acyl-carrier protein] synthase (EC 2.3.1.179, 2.3.1.180, 2.3.1.41), encoded by fva:FV113G1_30280.
- (R)-3-Hydroxydecanoyl-[acyl-carrier protein] + NADP <=> 3-oxodecanoyl-acp + NADPH + H+ in the cytosol. (3R)-3-Hydroxydecanoyl-[acyl-carrier-protein]:NADP+ oxidoreductase (EC 1.1.1.100, 2.3.1.85, 2.3.1.86), encoded by dwd:DSCW_59070 or fva:FV113G1_21600.
- Dodecanoyl-ACP + Malonyl-acyl-carrierprotein- <=> CO2 + 3-oxotetradecanoyl-acp + ACP in the cytosol. Beta-Ketoacyl-Acp Synthetase (EC 2.3.1.179, 2.3.1.180, 2.3.1.41), encoded by fva:FV113G1_30280.
- HMA + NADP <=> 3-oxotetradecanoyl-acp + NADPH in the cytosol. 3-Oxo-Meristoyl-[Acyl-Carrier Protein] Reductase (EC 1.1.1.100, 2.3.1.85, 2.3.1.86), encoded by dwd:DSCW_59070 or fva:FV113G1_21600.
- H+ + Hexanoyl-ACP + Malonyl-acyl-carrierprotein- <=> CO2 + 3-oxooctanoyl-acp + ACP in the cytosol. 3-oxo-octanoyl-[acyl-carrier protein] synthase (EC 2.3.1.179, 2.3.1.180, 2.3.1.41), encoded by fva:FV113G1_30280.
- (R)-3-Hydroxyoctanoyl-[acyl-carrier protein] + NADP <=> 3-oxooctanoyl-acp + NADPH + H+ in the cytosol. (3R)-3-Hydroxyoctanoyl-[acyl-carrier-protein]:NADP+ oxidoreductase (EC 1.1.1.100, 2.3.1.85, 2.3.1.86), encoded by dwd:DSCW_59070 or fva:FV113G1_21600.
- Acetyl-ACP + Malonyl-acyl-carrierprotein- <=> CO2 + Acetoacetyl-ACP + ACP in the cytosol. Acetoacetyl-[Acyl-Carrier Protein] Synthase (EC 2.3.1.179, 2.3.1.180, 2.3.1.41), encoded by fva:FV113G1_30280.
- (R)-3-Hydroxybutanoyl-[acyl-carrier protein] + NADP <=> Acetoacetyl-ACP + NADPH in the cytosol. (3R)-3-Hydroxybutanoyl-[acyl-carrier protein]:NADP+ oxidoreductase (EC 1.1.1.100, 2.3.1.85, 2.3.1.86), encoded by dwd:DSCW_59070 or fva:FV113G1_21600.
- Decanoyl-ACP + Malonyl-acyl-carrierprotein- <=> CO2 + 3-oxododecanoyl-acp + ACP in the cytosol. 3-oxo-dodecanoyl-[acyl-carrier protein] synthase (EC 2.3.1.179, 2.3.1.180, 2.3.1.41), encoded by fva:FV113G1_30280.
- D-3-Hydroxydodecanoyl-[acp] + NADP <=> 3-oxododecanoyl-acp + NADPH in the cytosol. 3-Oxo-Dodecanoyl-[Acyl-Carrier Protein] Reductase (EC 1.1.1.100, 2.3.1.85, 2.3.1.86), encoded by dwd:DSCW_59070 or fva:FV113G1_21600.
- H+ + hexadecanoyl-acp + Malonyl-acyl-carrierprotein- <=> 3-Oxostearoyl-[acp] + CO2 + ACP in the cytosol. 3-Oxoacyl-[Acyl-Carrier-Protein] Synthase Homolog (EC 2.3.1.-, 2.3.1.179, 2.3.1.41), encoded by fva:FV113G1_30280.
- ATP + Acetyl-CoA + H2CO3 => Malonyl-CoA + ADP + Phosphate + H+ in the cytosol. ACCOACr (EC 6.4.1.2), encoded by ful:C4N20_09255 or ful:C4N20_16335 or fva:FV113G1_29190 or fva:FV113G1_07100 or ful:C4N20_02750.
- (R)-3-Hydroxyoctanoyl-[acyl-carrier protein] <=> (2E)-Octenoyl-[acp] + H2O in the cytosol. Fatty-Acid Synthase (EC 2.3.1.85, 2.3.1.86, 4.2.1.58), encoded by fva:FV113G1_08140.
- Octanoyl-ACP + NAD <=> NADH + H+ + (2E)-Octenoyl-[acp] in the cytosol. Trans Oct-2-Enoyl-[Acp] Reductase (EC 1.3.1.9, 2.3.1.86), encoded by fva:FV113G1_26770.
- D-3-Hydroxyhexanoyl-[acp] <=> (2E)-Hexenoyl-[acp] + H2O in the cytosol. Fatty-Acid Synthase (EC 2.3.1.85, 2.3.1.86, 4.2.1.58), encoded by fva:FV113G1_08140.
- Hexanoyl-ACP + NAD <=> NADH + H+ + (2E)-Hexenoyl-[acp] in the cytosol. Trans Hex-2-Enoyl-[Acp]-Reductase (EC 1.3.1.9, 2.3.1.86), encoded by fva:FV113G1_26770.
- (R)-3-Hydroxydecanoyl-[acyl-carrier protein] <=> (2E)-Decenoyl-[acp] + H2O + H+ in the cytosol. Fatty-Acid Synthase (EC 2.3.1.85, 2.3.1.86, 4.2.1.58), encoded by fva:FV113G1_08140.
- Decanoyl-ACP + NAD <=> NADH + 2 H+ + (2E)-Decenoyl-[acp] in the cytosol. 2enoyl-acp reductase (c10:0) (EC 1.3.1.9, 2.3.1.86), encoded by fva:FV113G1_26770.
- (R)-3-Hydroxybutanoyl-[acyl-carrier protein] <=> But-2-enoyl-[acyl-carrier protein] + H2O in the cytosol. Crotonoyl-[Acyl-Carrier-Protein] Hydratase (EC 4.2.1.58), encoded by fva:FV113G1_08140.
- Butyryl-ACP + NAD <=> NADH + 2 H+ + But-2-enoyl-[acyl-carrier protein] in the cytosol. 2enoyl-acp reductase (c4:0) (EC 1.3.1.9, 2.3.1.86), encoded by fva:FV113G1_26770.
- D-3-Hydroxydodecanoyl-[acp] <=> (2E)-Dodecenoyl-[acp] + H2O in the cytosol. Fatty-Acid Synthase (EC 2.3.1.85, 2.3.1.86, 4.2.1.58), encoded by fva:FV113G1_08140.
- Dodecanoyl-ACP + NAD <=> NADH + 2 H+ + (2E)-Dodecenoyl-[acp] in the cytosol. Trans Dodec-2-Enoyl-[Acp] Reductase (EC 1.3.1.9, 2.3.1.86), encoded by fva:FV113G1_26770.
- HMA <=> (2E)-Tetradecenoyl-[acp] + H2O in the cytosol. Fatty-Acid Synthase (EC 2.3.1.85, 2.3.1.86, 4.2.1.59), encoded by fva:FV113G1_08140.
- NAD + Myristoyl-ACP <=> NADH + 2 H+ + (2E)-Tetradecenoyl-[acp] in the cytosol. C-acyltransferase(decarboxylating, oxoacyl- and enoyl-reducing) (EC 1.3.1.9, 2.3.1.86), encoded by fva:FV113G1_26770.
- 2 H+ + R-3-hydroxypalmitoyl-acyl-carrierprotein- <=> (2E)-Hexadecenoyl-[acp] + H2O in the cytosol. Fatty-Acid Synthase (EC 2.3.1.85, 2.3.1.86, 4.2.1.61), encoded by fva:FV113G1_08140.
- hexadecanoyl-acp + NAD <=> NADH + H+ + (2E)-Hexadecenoyl-[acp] in the cytosol. 2enoyl-acp reductase (c16:0) (EC 1.3.1.9, 2.3.1.86), encoded by fva:FV113G1_26770.
- Palmitate + ATP + CoA => Palmitoyl-CoA + PPi + AMP + H+ in the cytosol. Acyl-Coenzyme A Ligase (EC 6.2.1.3), encoded by fva:FV113G1_24640 or fva:FV113G1_24620.